# Cardiolipin Biosynthesis CL(16:0/18:1(9Z)/18:3(9Z,12Z,15Z)/20:5(5Z,8Z,11Z,14Z,17Z)) (SMP0083676, PW084694)

Organism: Caenorhabditis elegans
Category: Metabolite Pathway / Metabolic

## Description
Cardiolipin (CL) is an important component of the inner mitochondrial membrane where it constitutes about 20% of the total lipid composition. It is essential for the optimal function of numerous enzymes that are involved in mitochondrial energy metabolism (Wikipedia). Cardiolipin biosynthesis occurs mainly in the mitochondria, but there also exists an alternative synthesis route for CDP-diacylglycerol that takes place in the endoplasmic reticulum. This second route may supplement this pathway. All membrane-localized enzymes are coloured dark green in the image. First, dihydroxyacetone phosphate (or glycerone phosphate) from glycolysis is used by the cytosolic enzyme glycerol-3-phosphate dehydrogenase [NAD(+)] to synthesize sn-glycerol 3-phosphate. Second, the mitochondrial outer membrane enzyme glycerol-3-phosphate acyltransferase esterifies an acyl-group to the sn-1 position of sn-glycerol 3-phosphate to form 1-acyl-sn-glycerol 3-phosphate (lysophosphatidic acid or LPA). Third, the enzyme 1-acyl-sn-glycerol-3-phosphate acyltransferase converts LPA into phosphatidic acid (PA or 1,2-diacyl-sn-glycerol 3-phosphate) by esterifying an acyl-group to the sn-2 position of the glycerol backbone. PA is then transferred to the inner mitochondrial membrane to continue cardiolipin synthesis. Fourth, magnesium-dependent phosphatidate cytidylyltransferase catalyzes the conversion of PA into CDP-diacylglycerol. Fifth, CDP-diacylglycerol--glycerol-3-phosphate 3-phosphatidyltransferase synthesizes phosphatidylglycerophosphate (PGP). Sixth, phosphatidylglycerophosphatase and protein-tyrosine phosphatase dephosphorylates PGP to form phosphatidylglycerol (PG). Last, cardiolipin synthase catalyzes the synthesis of cardiolipin by transferring a phosphatidyl group from a second CDP-diacylglycerol to PG.

## Reactions
1. NADH + Dihydroxyacetone phosphate + Hydrogen Ion => NAD + Glycerol 3-phosphate; enzyme: Glycerol-3-phosphate dehydrogenase [NAD(+)], cytoplasmic (gpdh-2)
2. Palmityl-CoA + Glycerol 3-phosphate => Coenzyme A + LPA(16:0/0:0); enzyme: Probable glycerol-3-phosphate acyltransferase, mitochondrial (acl-6)
3. Oleoyl-CoA + LPA(16:0/0:0) => Coenzyme A + PA(16:0/18:1(9Z)); enzyme: Putative 1-acyl-sn-glycerol-3-phosphate acyltransferase acl-1 (acl-1)
4. Transport: PA(16:0/18:1(9Z)) [Mitochondrial Outer Membrane] => PA(16:0/18:1(9Z)) [Mitochondrial Inner Membrane]
5. PA(16:0/18:1(9Z)) + Cytidine triphosphate => CDP-DG(16:0/18:1(9Z)) + Pyrophosphate; enzyme: Phosphatidate cytidylyltransferase (cdgs-1); EC 2.7.7.41
6. CDP-DG(16:0/18:1(9Z)) + Glycerol 3-phosphate => Cytidine monophosphate + PGP(16:0/18:1(9Z)); enzyme: CDP-diacylglycerol--glycerol-3-phosphate 3-phosphatidyltransferase (pgs-1); EC 2.7.8.5
7. Water + PGP(16:0/18:1(9Z)) => PG(16:0/18:1(9Z)) + Phosphate; enzyme: Uncharacterized protein (F13D11.3)
8. PG(16:0/18:1(9Z)) + CDP-DG(18:3(9Z,12Z,15Z)/20:5(5Z,8Z,11Z,14Z,17Z)) => Cytidine monophosphate + CL(16:0/18:1(9Z)/18:3(9Z,12Z,15Z)/20:5(5Z,8Z,11Z,14Z,17Z)); enzyme: Probable cardiolipin synthase (CMP-forming) (crls-1)

## Linked pathways
Glycolysis via Dihydroxyacetone phosphate

## Proteins
Probable glycerol-3-phosphate dehydrogenase 2 (gpdh-2, P34517); Probable cardiolipin synthase (CMP-forming) (crls-1, O01916); Uncharacterized protein (F13D11.3, Q19388); CDP-diacylglycerol--glycerol-3-phosphate 3-phosphatidyltransferase (pgs-1, Q9BL79); Phosphatidate cytidylyltransferase (cdgs-1, P53439); Putative 1-acyl-sn-glycerol-3-phosphate acyltransferase acl-1 (acl-1, Q93841); Probable glycerol-3-phosphate acyltransferase, mitochondrial (acl-6, Q22949)

## Metabolites
CDP-DG(16:0/18:1(9Z)); CDP-DG(18:3(9Z,12Z,15Z)/20:5(5Z,8Z,11Z,14Z,17Z)); CL(16:0/18:1(9Z)/18:3(9Z,12Z,15Z)/20:5(5Z,8Z,11Z,14Z,17Z)); Coenzyme A; Cytidine monophosphate; Cytidine triphosphate; Dihydroxyacetone phosphate; Glycerol 3-phosphate; Hydrogen Ion; LPA(16:0/0:0); NAD; NADH; Oleoyl-CoA; PA(16:0/18:1(9Z)); PG(16:0/18:1(9Z)); PGP(16:0/18:1(9Z)); Palmityl-CoA; Phosphate; Pyrophosphate; Water

## References
PMID 22409430, PMID 28978773, PMID 26121959, PMID 7906398, PMID 9851916, PMID 24449268